One subsystem of AGORA2 Bifidobacterium animalis lactis Bl 04 ATCC SD5219, a genome-scale metabolic model of Bifidobacterium animalis lactis Bl 04 ATCC SD5219, version 2.01: 4 reactions and 6 genes.

1. Acetoacetyl Coenzyme A:Acetate Coa-Transferase, EC 6.2.1.16
   Acetoacetate + ATP + CoA => Acetoacetyl-CoA + AMP + Diphosphate  (cytosol)
   Genes: 580050.13.peg.1412 or 580050.13.peg.695 or 580050.13.peg.781

2. 2-Oxobutanoate formate lyase, EC 2.3.1.54
   2-Oxobutanoate + CoA => Formate + Propanoyl-CoA  (cytosol)
   Genes: 580050.13.peg.1088

3. Phosphate acetyltransferase, EC 2.3.1.8
   phosphate + Propanoyl-CoA => CoA + Propanoyl phosphate  (cytosol)
   Genes: 580050.13.peg.978

4. Propionate kinase, EC 2.7.2.1
   ADP + Propanoyl phosphate <=> ATP + Propionate  (cytosol)
   Genes: 580050.13.peg.979

Genes: 580050.13.peg.1412, 580050.13.peg.695, 580050.13.peg.781, 580050.13.peg.1088, 580050.13.peg.979, 580050.13.peg.978

Subsystem: Propanoate metabolism